Cardiolipin Biosynthesis CL(12:0/15:1(11Z)/15:1(9Z)/18:0) (SMP0006153, PW006951)

Organism: Saccharomyces cerevisiae
Category: Metabolic

Summary:
The biosynthesis of cardiolipin (CL) begins in the endoplasmic reticulum. Glycerone phosphate interacts with an NADPH resulting in the release of NADP and glycerol 3-phosphate. Glycerol 3-phosphate reacts with glycerol-3-phosphate O-acyltransferase resulting in the release of 1-acyl-sn-glycerol 3-phosphate (lysophosphatidic acid or LysoPA). The resulting compound reacts with an acyl-CoA via lysophosphatidate acyltransferase, resulting in the release of a phosphatidic acid (PA or 1,2-diacyl-sn-glycerol 3-phosphate). Phosphatidic acid is transported to the mitochondrial outer membrane. Once in, it gets transported into the mitochondrial inner membrane. The phosphatidic acid reacts with cytidine triphosphate through a phosphatidate cytidyltransferase resulting in the release of a CDP-diacylglycerol (CDP-DG). The resulting compound reacts with a glycerol 3-phosphate through a CDP-diacylglycerol-glycerol-3-phosphate 3-phosphatidyltransferase resulting in the release of cytidine monophosphate and phosphatidylglycerophosphate (PGP). PGP reacts with phosphatidylglycerophosphatase GEP4 resulting in the release of phosphatidylglycerol (PG). PG reacts with a CDP-DG through a cardiolipin synthase resulting in the release of CL and cytidine monophosphate. Cardiolipin remodelling begins with the removal of an acyl chain to form 1-monolysocardiolipin (1-MLCL) via the lipase Cld1p. This is followed by the enzyme Taz1p transferring an acyl chain from a phospholipid (e.g. phosphatidylcholine) to reform cardiolipin.

Proteins:
Glycerol-3-phosphate O-acyltransferase 2 (GPT2, P36148); Glycerol-3-phosphate O-acyltransferase 1 (SCT1, P32784); acyl-CoA:lyso-phospholipid acyltransferase (ALE1, Q08548); Probable 1-acyl-sn-glycerol-3-phosphate acyltransferase (SLC1, P33333); Lipase 4 (TGL4, P36165); Lysophosphatidic acid:oleoyl-CoA acyltransferase 1 (LOA1, Q06508); Lipase 5 (TGL5, Q12043); CDP-diacylglycerol--glycerol-3-phosphate 3-phosphatidyltransferase (PGS1, P25578); Phosphatidate cytidylyltransferase, mitochondrial (TAM41, P53230); Phosphatidylglycerophosphatase GEP4, mitochondrial (GEP4, P38812); Protein UPS1, mitochondrial (UPS1, Q05776); Mitochondrial distribution and morphology protein 34 (MDM34, P53083); Phosphatidate cytidylyltransferase (CDS1, P38221); Mitochondrial distribution and morphology protein 35 (MDM35, O60200); Maintenance of mitochondrial morphology protein 1 (MMM1, P41800); Mitochondrial distribution and morphology protein 10 (MDM10, P18409); Mitochondrial distribution and morphology protein 12 (MDM12, Q92328); Cardiolipin synthase (CMP-forming) (CRD1, Q07560); lipase Cldp1 (CENPK1137D_3078, N1P9W4); transacylase Taz1p (CENPK1137D_1833, N1NWI7)

Metabolites:
(2E)-Hexadecenoyl-CoA; 1-MLCL(0:0/16:0/16:0/16:0); 1-palmitoylglycerol 3-phosphate; 2-MLCL(16:0/16:0/16:0/0:0); CDP-DG(12:0/15:1(11Z)); CDP-DG(15:1(9Z)/18:0); CL(12:0/15:1(11Z)/15:1(9Z)/18:0); Coenzyme A; Cytidine monophosphate; Cytidine triphosphate; Glycerol 3-phosphate; Glycerone phosphate; Hydrogen Ion; NADP; NADPH; PA(12:0/15:1(11Z)); PG(16:0/16:0); PGP(16:0/16:0); Palmityl-CoA; Phosphate; Pyrophosphate; Water

Reactions:
1. Hydrogen Ion + Glycerone phosphate + NADPH => NADP + Glycerol 3-phosphate
2. (2E)-Hexadecenoyl-CoA + Glycerol 3-phosphate => Coenzyme A + 1-palmitoylglycerol 3-phosphate; enzyme: Glycerol-3-phosphate O-acyltransferase (GPT2, SCT1)
3. Palmityl-CoA + 1-palmitoylglycerol 3-phosphate => Coenzyme A + PA(12:0/15:1(11Z)); enzyme: oleoyl-CoA: lysophosphatidate acyltransferase (LOA1, ALE1, TGL4, SLC1, TGL5)
4. Transport: PA(12:0/15:1(11Z)) [Mitochondrial Outer Membrane] => PA(12:0/15:1(11Z)) [Inner Membrane]; transporter: Ups1/Mdm35p heterodimer (UPS1, MDM35)
5. Transport: PA(12:0/15:1(11Z)) [Endoplasmic Reticulum] => PA(12:0/15:1(11Z)) [Mitochondrial Outer Membrane]; transporter: ERMES COMPLEX (MMM1, MDM12, MDM10, MDM34)
6. Cytidine triphosphate + Hydrogen Ion + PA(12:0/15:1(11Z)) => CDP-DG(12:0/15:1(11Z)) + Pyrophosphate; enzyme: Phosphatidate cytidylyltransferase (CDS1, TAM41); EC 2.7.7.41
7. CDP-DG(12:0/15:1(11Z)) + Glycerol 3-phosphate => Cytidine monophosphate + PGP(16:0/16:0) + Hydrogen Ion; enzyme: CDP-diacylglycerol--glycerol-3-phosphate 3-phosphatidyltransferase (PGS1); EC 2.7.8.5
8. Water + PGP(16:0/16:0) => PG(16:0/16:0) + Phosphate; enzyme: Phosphatidylglycerophosphatase GEP4, mitochondrial (GEP4); EC 3.1.3.27
9. PG(16:0/16:0) + CDP-DG(15:1(9Z)/18:0) => Cytidine monophosphate + CL(12:0/15:1(11Z)/15:1(9Z)/18:0) + Hydrogen Ion; enzyme: Cardiolipin synthase (CMP-forming) (CRD1); EC 2.7.8.41
10. CL(12:0/15:1(11Z)/15:1(9Z)/18:0) => CL(12:0/15:1(11Z)/15:1(9Z)/18:0) (the change is not specified)
11. CL(12:0/15:1(11Z)/15:1(9Z)/18:0) => 1-MLCL(0:0/16:0/16:0/16:0); enzyme: lipase Cldp1 (CENPK1137D_3078)
12. 1-MLCL(0:0/16:0/16:0/16:0) => 2-MLCL(16:0/16:0/16:0/0:0)
13. 2-MLCL(16:0/16:0/16:0/0:0) => 2-MLCL(16:0/16:0/16:0/0:0) (the change is not specified)
14. 2-MLCL(16:0/16:0/16:0/0:0) => CL(12:0/15:1(11Z)/15:1(9Z)/18:0); enzyme: transacylase Taz1p (CENPK1137D_1833)